Fatty Acid Metabolism in Cloacibacterium normanense DSM 15886
Subsystem of EMBL GEMs Cloacibacterium normanense DSM 15886, a genome-scale metabolic model of Cloacibacterium normanense DSM 15886. It holds 3 reactions.
The model file names no subsystems; reactions are grouped by the subsystem or pathway that their identifiers have in BiGG, VMH, KEGG or MetaCyc, so a group may be only a fragment of its pathway.

1. FAO10
   ATP + 9 CoA + 7 FAD + 8 H2O + 8 NAD+ + Octadecenoate (n-C18:1) => 9 Acetyl-CoA + AMP + 7 FADH2 + 8 H+ + 8 NADH + Diphosphate  (cytosol)

2. Fatty acid oxidation (n-C16:0) (FAO2)
   ATP + 8 CoA + 7 FAD + 7 H2O + Hexadecanoate (n-C16:0) + 7 NAD+ => 8 Acetyl-CoA + AMP + 7 FADH2 + 7 H+ + 7 NADH + Diphosphate  (cytosol)

3. Fatty acid oxidation (octadecanoate) (FAO3)
   ATP + 9 CoA + 8 FAD + 8 H2O + 8 NAD+ + Octadecanoate (n-C18:0) => 9 Acetyl-CoA + AMP + 8 FADH2 + 8 H+ + 8 NADH + Diphosphate  (cytosol)